Glycine, serine and threonine metabolism in an organism or community that the file does not name
Subsystem of SRR9220490.asm1 (Gibbons-Lab/2021_microbiome_course_data), a genome-scale metabolic model of an organism or community that the file does not name. It holds 8 reactions and 15 genes.
The model file names no subsystems; reactions are grouped by the subsystem or pathway that their identifiers have in BiGG, VMH, KEGG or MetaCyc, so a group may be only a fragment of its pathway.

reaction | equation | compartment | EC | gene rule | PMID
CHOLD3 | Choline + NADP+ => Betaine aldehyde + H+ + NADPH | cytosol | - | k141_142_4 or k141_70_60 | -
BEF | Betaine aldehyde + FAD + H2O => FADH2 + Glycine betaine + H+ | cytosol | - | k141_83_60 | -
Betaine-aldehyde dehydrogenase | Betaine aldehyde + H2O + NAD+ => Glycine betaine + 2 H+ + NADH | cytosol | 1.2.1.8 | k141_106_161 or k141_179_153 or k141_83_59 | -
DABAAT | L-2,4-Diaminobutanoate + 2-Oxoglutarate + H+ => L-Aspartate 4-semialdehyde + L-Glutamate | cytosol | 2.6.1.76 | k141_154_105 | -
Glycine-cleavage complex | Glycine + H+ + Lipoylprotein S2X => S Aminomethyldihydrolipoylprotein CH6NS2X + CO2 | cytosol | 1.4.4.2 | k141_51_66 or (k141_51_66 and k141_51_67) or (k141_51_66 and k141_51_68) or (k141_51_66 and k141_51_67 and k141_73_25) | -
2-Oxobutanoate dehydrogenase, cytosolic | 2-Oxobutanoate + CoA + NAD+ => CO2 + NADH + Propanoyl-CoA | cytosol | - | (k141_73_25 and k141_73_26) or (k141_73_26 and k141_83_66) | -
Serine racemase | L-Serine <=> D-Serine | cytosol | 5.1.1.10, 5.1.1.18 | k141_159_86 | -
L-serine ammonia-lyase | L-Serine => H+ + Ammonia + Pyruvate | cytosol | 4.3.1.15, 4.3.1.17, 4.3.1.19 | k141_120_8 | -

Genes: k141_83_60, k141_106_161, k141_179_153, k141_83_59, k141_142_4, k141_70_60, k141_154_105, k141_51_66, k141_51_67, k141_51_68, k141_73_25, k141_73_26, k141_83_66, k141_159_86, k141_120_8